# Sulfur cycle - Chlamydomonas reinhardtii
KEGG pathway cre01320
Organism: Chlamydomonas reinhardtii (Eukaryotes > Plants > Green algae > Chlorophyceae)
The steps and any description are KEGG's general ones. This genome's genes are matched to them by orthology.
Only part of this genome's gene assignments is listed here.
Class: Pathway map

Sulfur is one of the six most common chemical elements CHNOPS that constitute living organisms. This map shows a biogeochemical cycle of sulfur compounds and how different microorganisms are responsible for chemical transformations under different environments including atmospheric, hydrospheric and lithospheric environments. Details of chemical reactions and responsible enzymes are shown in map00920 for Sulfur metabolism. Here chemical transformations are represented by KEGG modules, including sulfur reduction from elemental sulfur to hydrogen sulfide by sulfur-reducing bacteria and archaea, sulfide oxidation from hydrogen sulfide to elemental sulfur by sulfur-oxidizing phototrophs, sulfur oxidataion from thiosulfate to sulfate by sulfur-oxidizing chemotrophs, dissimilatory sulfate reduction by sulfate-reducing bacteria and archaea, and assimilatory sulfate reduction by both prokaryotes and eukaryotes excluding animals.

Assimilatory sulfate reduction, sulfate => H2S (module M00176, partly present)
1. Sulfate => Adenylyl sulfate. ATP + Sulfate <=> Diphosphate + Adenylyl sulfate (R00529, EC 2.7.7.4). Catalysed by sulfate adenylyltransferase: CHLRE_02g107450v5, CHLRE_03g203850v5.
2. Adenylyl sulfate => 3'-Phosphoadenylyl sulfate. ATP + Adenylyl sulfate <=> ADP + 3'-Phosphoadenylyl sulfate (R00509, EC 2.7.1.25). Catalysed by adenylylsulfate kinase: CHLRE_16g677500v5.
3. 3'-Phosphoadenylyl sulfate => Sulfite. Reaction R02021.
4. Sulfite => Hydrogen sulfide. Hydrogen sulfide + 3 NADP+ + 3 H2O <=> Sulfite + 3 NADPH + 3 H+ (R00858, EC 1.8.1.2). Catalysed by sulfite reductase (NADPH) flavoprotein alpha-component: CHLRE_03g180300v5. Alternatively: Hydrogen sulfide + 6 Oxidized ferredoxin + 3 H2O <=> Sulfite + 6 Reduced ferredoxin + 6 H+ (R00859, EC 1.8.7.1). Catalysed by sulfite reductase (ferredoxin): CHLRE_08g365692v5, CHLRE_16g693202v5.

Further reactions
  Adenylyl sulfate => Sulfite. AMP + Sulfite + Glutathione disulfide <=> Adenylyl sulfate + 2 Glutathione (R05717, EC 1.8.4.9). Catalysed by adenylyl-sulfate reductase (glutathione): CHLRE_12g517150v5.
  Hydrogen sulfide => L-Cysteine. O-Acetyl-L-serine + Hydrogen sulfide <=> L-Cysteine + Acetate (R00897, EC 2.5.1.47). Catalysed by cysteine synthase: CHLRE_03g172850v5, CHLRE_08g367600v5, CHLRE_16g664250v5, CHLRE_16g685550v5.

Modules complete in this genome
  Cysteine biosynthesis, serine => cysteine (M00021)
